De Novo Triacylglycerol Biosynthesis TG(20:0/a-13:0/14:0) (SMP0033928, PW034830)

Organism: Homo sapiens
Category: Metabolite Pathway / Metabolic

Description
A triglyceride (TG, triacylglycerol, TAG, or triacylglyceride) is an ester derived from glycerol and three fatty acids. Triglycerides are the main constituents of body fat in humans and other animals, as well as vegetable fat. They are also present in the blood to enable the bidirectional transference of adipose fat and blood glucose from the liver, and are a major component of human skin oils. (Wikipedia) De novo biosynthesis of triglycerides is also known as the phosphatidic acid pathway, and it is mainly associated with the liver and adipose tissue. All membrane-localized enzymes are coloured dark green in the image. First, dihydroxyacetone phosphate (or glycerone phosphate) from glycolysis is used by the cytosolic enzyme glycerol-3-phosphate dehydrogenase [NAD(+)] to synthesize sn-glycerol 3-phosphate. Second, the mitochondrial outer membrane enzyme glycerol-3-phosphate acyltransferase esterifies an acyl-group to the sn-1 position of sn-glycerol 3-phosphate to form 1-acyl-sn-glycerol 3-phosphate (lysophosphatidic acid or LPA). The next three steps are localized to the endoplasmic reticulum membrane. The enzyme 1-acyl-sn-glycerol-3-phosphate acyltransferase converts LPA into phosphatidic acid (1,2-diacyl-sn-glycerol 3-phosphate) by esterifying an acyl-group to the sn-2 position of the glycerol backbone. Next, magnesium-dependent phosphatidate phosphatase catalyzes the conversion of phosphatidic acid into diacylglycerol. Last, the enzyme diacylglycerol O-acyltransferase synthesizes triacylglycerol from diacylglycerol and a fatty acyl-CoA.

Proteins
Glycerol-3-phosphate acyltransferase 1, mitochondrial (GPAM, Q9HCL2); Glycerol-3-phosphate dehydrogenase [NAD(+)], cytoplasmic (GPD1, P21695); 1-acyl-sn-glycerol-3-phosphate acyltransferase alpha (AGPAT1, Q99943); Diacylglycerol O-acyltransferase 1 (DGAT1, O75907); Phosphatidate phosphatase LPIN1 (LPIN1, Q14693)

Metabolites
Anteisotridecanoyl-CoA; Coenzyme A; DG(20:0/a-13:0/0:0); Dihydroxyacetone phosphate; Eicosanoyl-CoA; Glycerol 3-phosphate; Hydrogen Ion; LPA(20:0/0:0); NAD; NADH; PA(20:0/a-13:0); Phosphate; TG(20:0/a-13:0/14:0); Tetradecanoyl-CoA; Water

Reactions
1. NADH + Dihydroxyacetone phosphate + Hydrogen Ion => NAD + Glycerol 3-phosphate; catalyst: Glycerol-3-phosphate dehydrogenase [NAD(+)], cytoplasmic (GPD1)
2. Eicosanoyl-CoA + Glycerol 3-phosphate => Coenzyme A + LPA(20:0/0:0); catalyst: Glycerol-3-phosphate acyltransferase 1, mitochondrial (GPAM)
3. Anteisotridecanoyl-CoA + LPA(20:0/0:0) => Coenzyme A + PA(20:0/a-13:0); catalyst: 1-acyl-sn-glycerol-3-phosphate acyltransferase alpha (AGPAT1)
4. PA(20:0/a-13:0) + Water => Phosphate + DG(20:0/a-13:0/0:0); catalyst: Phosphatidate phosphatase LPIN1 (LPIN1)
5. Tetradecanoyl-CoA + DG(20:0/a-13:0/0:0) => Coenzyme A + TG(20:0/a-13:0/14:0); catalyst: Diacylglycerol O-acyltransferase 1 (DGAT1)

Linked pathways
Glycolysis via Dihydroxyacetone phosphate

References
PMID 18238778, PMID 21873652, PMID 16214399, PMID 8944226, PMID 24549054, PMID 7772607, PMID 14702039, PMID 17974005